One subsystem of AGORA2 Bifidobacterium longum longum JCM 1217, a genome-scale metabolic model of Bifidobacterium longum longum JCM 1217, version 2.01: 7 reactions and 1 gene.

reaction | equation | compartment | EC | gene rule | PMID
Ferrochelatase, Cytosol | Fe2+ + Protoporphyrin => 2 H+ + Protoheme | cytosol | - | - | -
glutamate-1-semialdehyde aminotransferase | L-Glutamate 1-semialdehyde <=> 5-Amino-4-oxopentanoate | cytosol | 5.4.3.8 | - | -
Porphobilinogen Synthase | 2 5-Amino-4-oxopentanoate => 2 H2O + H+ + Porphobilinogen | cytosol | 4.2.1.24 | - | -
Hydroxymethylbilane Synthase | H2O + 4 Porphobilinogen => Hydroxymethylbilane + 4 Ammonium | cytosol | 2.5.1.61, 4.3.1.8 | - | -
Uroporphyrinogen-Iii Synthase | Hydroxymethylbilane => H2O + Uroporphyrinogen III | cytosol | 4.2.1.75 | - | -
Uroporphyrinogen Decarboxylase (Uroporphyrinogen Iii) | 4 H+ + Uroporphyrinogen III => 4 CO2 + Coproporphyrinogen III | cytosol | 4.1.1.37 | - | -
Coproporphyrinogen Oxidase (O2 Required) | Coproporphyrinogen III + 2 H+ + O2 => 2 CO2 + 2 H2O + Protoporphyrinogen IX | cytosol | 1.3.3.3 | 565042.11.peg.807 | -

Subsystem: Heme synthesis